Gut microbiome atlas model msp_1365: alpha-Linolenic acid metabolism
Organism: Megasphaera sp. UBA1696 (metagenomic species pangenome msp_1365)
3 reactions.
The model file names no subsystems; reactions are grouped by the subsystem or pathway that their identifiers have in BiGG, VMH, KEGG or MetaCyc, so a group may be only a fragment of its pathway.

1. rxn07679, EC 4.2.1.17, 4.2.1.74
   H2O + trans-2-Enoyl-OPC8-CoA -> 3-Hydroxy-OPC8-CoA  (cytosol)

2. rxn07683, EC 4.2.1.17, 4.2.1.74
   H2O + trans-2-Enoyl-OPC6-CoA -> 3-Hydroxy-OPC6-CoA  (cytosol)

3. rxn07687, EC 4.2.1.17, 4.2.1.74
   H2O + trans-2-Enoyl-OPC4-CoA -> 3-Hydroxy-OPC4-CoA  (cytosol)